One subsystem of Bartonella bacilliformis KC583 SEED model (ModelSEED/ProjectNotebooks), a genome-scale metabolic model of Bartonella bacilliformis KC583: 4 reactions and 1 gene.

1. GTP 7,8-8,9-dihydrolase, EC 3.5.4.16
   H2O + GTP → Formamidopyrimidine nucleoside triphosphate  (cytosol)
   Genes: peg.324

2. Formamidopyrimidine nucleoside triphosphate 7,8-8,9-dihydrolase, EC 3.5.4.16
   H2O + Formamidopyrimidine nucleoside triphosphate ⇌ Formate + H+ + 2,5-Diaminopyrimidine nucleoside triphosphate  (cytosol)
   Genes: peg.324

3. GTP 7,8-8,9-dihydrolase, EC 3.5.4.16
   2,5-Diaminopyrimidine nucleoside triphosphate ⇌ 2,5-Diamino-6-(5'-triphosphoryl-3',4'-trihydroxy-2'-oxopentyl)- amino-4-oxopyrimidine  (cytosol)
   Genes: peg.324

4. 2-Amino-4-hydroxy-6-(erythro-1,2,3-trihydroxypropyl), EC 3.5.4.16
   2,5-Diamino-6-(5'-triphosphoryl-3',4'-trihydroxy-2'-oxopentyl)- amino-4-oxopyrimidine → H2O + 7,8-Dihydroneopterin 3'-triphosphate  (cytosol)
   Genes: peg.324

Subsystem: Pterin biosynthesis